GCF_964248465.1 (pascalaldo/bigg_models_data): Glycine, serine and threonine metabolism
Organism: an organism or community that the file does not name
3 reactions and 2 genes.
The model file names no subsystems; reactions are grouped by the subsystem or pathway that their identifiers have in BiGG, VMH, KEGG or MetaCyc, so a group may be only a fragment of its pathway.

1. SERDA
   L-Serine => 2-aminoprop-2-enoate + H2O + H+  (cytosol)
   Genes: CLOINNGCF_964248465_13920

2. APDH
   2-aminoprop-2-enoate + H2O + H+ => Ammonium + Pyruvate  (cytosol)

3. Serine racemase, EC 5.1.1.10, 5.1.1.18
   L-Serine <=> D-Serine  (cytosol)
   Genes: CLOINNGCF_964248465_17705
   Rhea 10980, 10981; KEGG R00589; MetaNetX MNXR104348

Genes: CLOINNGCF_964248465_13920, CLOINNGCF_964248465_17705